Nicotinate and nicotinamide metabolism in an organism or community that the file does not name
Subsystem of Model Exported from COBRA Toolbox (emilpaulitz/PCM), a genome-scale metabolic model of an organism or community that the file does not name. It holds 11 reactions and 2 genes.

1. NADPH:NAD+ oxidoreductase (R00112)
   NADPH + NAD+ -> NADH + NADP+  (chloroplast)

2. NADPH:NAD+ oxidoreductase (reversible) (R00112_REV)
   NADH + NADP+ -> NADPH + NAD+  (chloroplast)

3. NADP+ 2'-phosphohydrolase (R00118)
   H2O, water + NADP+ -> Orthophosphate + NAD+  (chloroplast)
   Genes: ATN13_2G28050
   Note: Evidence and GPR from Uniprot or BRENDA

4. L-aspartate:oxygen oxidoreductase (R00481), EC 1.4.3.16
   O2, oxygen + Aspartate -> Hydrogen peroxide + iminoaspartate  (chloroplast)
   Genes: ATN13_5G22570

5. succinate-semialdehyde:NAD+ oxidoreductase (R00713)
   H2O, water + Succinate semialdehyde + NAD+ -> NADH + Succinate + H+, proton  (chloroplast)
   Note: Evidence and GPR from Uniprot or BRENDA

6. ATP:nicotinamide-nucleotide adenylyltransferase (R00137)
   Adenosine 5-triphosphate + H+, proton + Nicotinamide D-ribonucleotide -> Diphosphate, Pyrophosphate + NAD+  (chloroplast)
   Note: Evidence and GPR from Uniprot or BRENDA

7. nicotinamide amidohydrolase (R01268)
   H2O, water + H+, proton + Nicotinamide -> Nicotinate + Ammonia  (chloroplast)
   Note: Evidence and GPR from Uniprot or BRENDA

8. 5-phospho-alpha-D-ribose 1-diphosphate:nicotinate ligase (ADP, diphosphate-forming) (R01724)
   H2O, water + Adenosine 5-triphosphate + Nicotinate + 5-Phosphoribosyl 1-pyrophosphate -> Adenosine 5-diphosphate + Orthophosphate + Diphosphate, Pyrophosphate + H+, proton + Nicotinic acid ribonucleotide  (chloroplast)
   Note: Evidence and GPR from Uniprot or BRENDA

9. ATP:nicotinamide-nucleotide adenylyltransferase (R03005)
   Adenosine 5-triphosphate + H+, proton + Nicotinic acid ribonucleotide -> Diphosphate, Pyrophosphate + Deamino-NAD+  (chloroplast)
   Note: Evidence and GPR from Uniprot or BRENDA

10. deamido-NAD+:ammonia ligase (AMP-forming) (R00189)
   Adenosine 5-triphosphate + Deamino-NAD+ + Ammonia -> Adenosine 5-monophosphate + Diphosphate, Pyrophosphate + H+, proton + NAD+  (chloroplast)
   Note: Evidence and GPR from Uniprot or BRENDA

11. deamido-NAD+:L-glutamine amido-ligase (AMP-forming) (R00257)
   H2O, water + Adenosine 5-triphosphate + Glutamine + Deamino-NAD+ -> Adenosine 5-monophosphate + Diphosphate, Pyrophosphate + Glutamate + H+, proton + NAD+  (chloroplast)
   Note: Evidence and GPR from Uniprot or BRENDA